Pathway: 2-Oxocarboxylic acid metabolism - Rickettsia canadensis CA410
KEGG pathway rcc01210
Organism: Rickettsia canadensis CA410 (Prokaryotes > Bacteria > Alphaproteobacteria > Rickettsia)
Genes are placed on KEGG's reference pathway by orthology. The organism may not use every step.
Class: Pathway map

## Citrate cycle, first carbon oxidation, oxaloacetate => 2-oxoglutarate (module M00010, complete in this genome)
1. Oxaloacetate + Acetyl-CoA => Citrate. Citrate + CoA <=> Acetyl-CoA + H2O + Oxaloacetate (R00351, EC 2.3.3.1). Catalysed by citrate synthase: gltA (RCA_05020).
2. Citrate => Isocitrate. Citrate <=> cis-Aconitate + H2O (R01325, EC 4.2.1.3). Catalysed by aconitate hydratase: RCA_04720. Then: Isocitrate <=> cis-Aconitate + H2O (R01900, EC 4.2.1.3). Catalysed by aconitate hydratase: RCA_04720. Alternatively: Citrate <=> Isocitrate (R01324, EC 4.2.1.3). Catalysed by aconitate hydratase: RCA_04720.
3. Isocitrate => 2-Oxoglutarate. Isocitrate + NADP+ <=> Oxalosuccinate + NADPH + H+ (R01899, EC 1.1.1.42). Catalysed by isocitrate dehydrogenase: RCA_01445. Then: Oxalosuccinate <=> 2-Oxoglutarate + CO2 (R00268, EC 1.1.1.42). Catalysed by isocitrate dehydrogenase: RCA_01445. Alternatively: Isocitrate + NADP+ <=> 2-Oxoglutarate + CO2 + NADPH + H+ (R00267, EC 1.1.1.42). Catalysed by isocitrate dehydrogenase: RCA_01445.

## Further reactions
  3-Methyl-2-oxobutanoic acid <=> L-Valine. L-Valine + 2-Oxoglutarate <=> 3-Methyl-2-oxobutanoic acid + L-Glutamate (R01214, EC 2.6.1.42). Catalysed by branched-chain amino acid aminotransferase: RCA_02910.
  (S)-3-Methyl-2-oxopentanoic acid <=> L-Isoleucine. L-Isoleucine + 2-Oxoglutarate <=> (S)-3-Methyl-2-oxopentanoic acid + L-Glutamate (R02199, EC 2.6.1.42). Catalysed by branched-chain amino acid aminotransferase: RCA_02910.
  L-Aspartate => 4-Phospho-L-aspartate. ATP + L-Aspartate <=> ADP + 4-Phospho-L-aspartate (R00480, EC 2.7.2.4). Catalysed by aspartate kinase: RCA_04465.
  4-Phospho-L-aspartate => L-Aspartate 4-semialdehyde. L-Aspartate 4-semialdehyde + Orthophosphate + NADP+ <=> 4-Phospho-L-aspartate + NADPH + H+ (R02291, EC 1.2.1.11). Catalysed by aspartate-semialdehyde dehydrogenase: RCA_03605.
  Links 2-Oxoglutarate + L-Phenylalanine and L-Glutamate + Phenylpyruvate. L-Phenylalanine + 2-Oxoglutarate <=> Phenylpyruvate + L-Glutamate (R00694, EC 2.6.1.1). Catalysed by aspartate aminotransferase: RCA_00420.
  Links 2-Oxoglutarate + L-Tyrosine and L-Glutamate + 3-(4-Hydroxyphenyl)pyruvate. L-Tyrosine + 2-Oxoglutarate <=> 3-(4-Hydroxyphenyl)pyruvate + L-Glutamate (R00734, EC 2.6.1.1). Catalysed by aspartate aminotransferase: RCA_00420.
  2-Oxoglutarate => Succinyl-CoA. 2-Oxoglutarate + CoA + NAD+ <=> Succinyl-CoA + CO2 + NADH + H+ (R08549, EC 1.2.1.105). Catalysed by 2-oxoglutarate dehydrogenase E1 component: sucA (RCA_00910); dihydrolipoyl dehydrogenase: RCA_02335, RCA_04750; 2-oxoglutarate dehydrogenase E2 component (dihydrolipoamide succinyltransferase): RCA_00915.
  2-Oxoadipate => Glutaryl-CoA. 2-Oxoadipate + CoA + NAD+ <=> Glutaryl-CoA + CO2 + NADH + H+ (R01933, EC 1.2.1.-). Catalysed by dihydrolipoyl dehydrogenase: RCA_02335, RCA_04750; 2-oxoglutarate dehydrogenase E2 component (dihydrolipoamide succinyltransferase): RCA_00915.
  Pyruvate => Acetyl-CoA. Pyruvate + CoA + NAD+ <=> Acetyl-CoA + CO2 + NADH + H+ (R00209, EC 1.2.1.104). Catalysed by pyruvate dehydrogenase E1 component subunit alpha: RCA_01420; pyruvate dehydrogenase E1 component subunit beta: RCA_01425; dihydrolipoyl dehydrogenase: RCA_02335, RCA_04750; pyruvate dehydrogenase E2 component (dihydrolipoyllysine-residue acetyltransferase): RCA_02515.
  3-Methyl-2-oxobutanoic acid => 2-Methylpropanoyl-CoA. 3-Methyl-2-oxobutanoic acid + CoA + NAD+ <=> 2-Methylpropanoyl-CoA + CO2 + NADH + H+ (R01210, EC 1.2.1.25). Catalysed by dihydrolipoyl dehydrogenase: RCA_02335, RCA_04750.
  2-Oxobutanoate <=> (S)-2-Aminobutanoate. (S)-2-Aminobutanoate + 2-Oxoglutarate <=> 2-Oxobutanoate + L-Glutamate (R10991, EC 2.6.1.42). Catalysed by branched-chain amino acid aminotransferase: RCA_02910.
  (S)-3-Methyl-2-oxopentanoic acid => (S)-2-Methylbutanoyl-CoA. (S)-3-Methyl-2-oxopentanoic acid + CoA + NAD+ <=> (S)-2-Methylbutanoyl-CoA + CO2 + NADH + H+ (R03171, EC 1.2.1.25). Catalysed by dihydrolipoyl dehydrogenase: RCA_02335, RCA_04750.
  Oxaloacetate <=> L-Aspartate. L-Aspartate + 2-Oxoglutarate <=> Oxaloacetate + L-Glutamate (R00355, EC 2.6.1.1). Catalysed by aspartate aminotransferase: RCA_00420.
  4-Methyl-2-oxopentanoate <=> L-Leucine. L-Leucine + 2-Oxoglutarate <=> 4-Methyl-2-oxopentanoate + L-Glutamate (R01090, EC 2.6.1.42). Catalysed by branched-chain amino acid aminotransferase: RCA_02910.
  4-Methyl-2-oxopentanoate => 3-Methylbutanoyl-CoA. 4-Methyl-2-oxopentanoate + CoA + NAD+ <=> 3-Methylbutanoyl-CoA + CO2 + NADH + H+ (R01651, EC 1.2.1.25). Catalysed by dihydrolipoyl dehydrogenase: RCA_02335, RCA_04750.
  Links 2-Oxo-5-methylthiopentanoic acid and Homomethionine. 2-Oxo-5-methylthiopentanoic acid + L-Amino acid <=> Homomethionine + 2-Oxo acid (R08622, EC 2.6.1.-). Catalysed by branched-chain amino acid aminotransferase: RCA_02910.
  Links 2-Oxo-6-methylthiohexanoic acid and Dihomomethionine. 2-Oxo-6-methylthiohexanoic acid + L-Amino acid <=> Dihomomethionine + 2-Oxo acid (R08626, EC 2.6.1.-). Catalysed by branched-chain amino acid aminotransferase: RCA_02910.

## Modules complete in this genome
  Citrate cycle, first carbon oxidation, oxaloacetate => 2-oxoglutarate (M00010)
  Citrate cycle, second carbon oxidation, 2-oxoglutarate => oxaloacetate (M00011)
  Pyruvate oxidation, pyruvate => acetyl-CoA (M00307)
